One subsystem of AGORA2 Escherichia coli FRIK2001, a genome-scale metabolic model of Escherichia coli FRIK2001, version 2.01: 30 reactions and 42 genes.

reaction | equation | compartment | EC | gene rule | PMID
homoserine O-succinyltransferase | L-homoserine + Succinyl-CoA → Coenzyme A + O-Succinyl-L-homoserine | cytosol | 2.3.1.46 | 1005479.3.5435.peg | -
O-succinylhomoserine lyase reversible | L-cysteine + O-Succinyl-L-homoserine ⇌ L-cystathionine + proton + Succinate | cytosol | 4.2.99.9 | BD69_RS27960 or WP_001301705.1 | -
cystathionine b-lyase | L-cystathionine + Water → L-homocysteine + Ammonium + Pyruvate | cytosol | 4.4.1.8 | WP_001302355.1 or BD69_RS22760 | -
Adenosylhomocysteinase | S-Adenosyl-L-homocysteine + Water ⇌ Adenosine + L-homocysteine | cytosol | 3.3.1.1 | WP_000891621.1 | -
Cystathionine Beta-Synthase | L-homocysteine + L-serine → L-cystathionine + Water | cytosol | 4.2.1.22 | 1005479.3.3705_5.peg or 1005479.3.3711_7.peg | -
Methionine Synthase | 5-Methyltetrahydrofolate + L-homocysteine → proton + L-methionine + 5,6,7,8-Tetrahydrofolate | cytosol | 2.1.1.13 | 1005479.3.5441.peg | -
Methionine Adenosyltransferase | ATP + Water + L-methionine → S-Adenosyl-L-methionine + hydrogenphosphate + Diphosphate | cytosol | 2.5.1.6 | BD69_RS32655 or BD69_RS22410 | -
Methyltransferase | 5 Methyltetrahydropteroyltri L glutamate + S-Adenosyl-L-homocysteine + proton ⇌ S-Adenosyl-L-methionine + Tetrahydropteroyltri L glutamate | cytosol | 2.1.1.- | BD69_RS27340 or WP_000153906.1 | -
S-adenosyl-L-methionine:(S)-coclaurine-N-methyltransferase | S-Adenosyl-L-methionine + (S)-Coclaurine ⇌ S-Adenosyl-L-homocysteine + proton + (S)-N-Methylcoclaurine | cytosol | - | WP_001286573.1 or BD69_RS13615 | -
S-adenosylhomocysteine nucleosidase reversible | S-Adenosyl-L-homocysteine + Water ⇌ Adenine + S-Ribosyl-L-homocysteine | cytosol | 3.2.2.9 | BD69_RS03200 and BD69_RS03200 | -
S-ribosylhomocysteine cleavage enzyme | S-Ribosyl-L-homocysteine → 4,5-dihydroxy-2,3-pentanedione + L-homocysteine | cytosol | 4.4.1.21 | BD69_RS20980 or WP_001130215.1 | -
5 methyltetrahydropteroyltriglutamate homocysteine S methyltransferase | 5 Methyltetrahydropteroyltri L glutamate + L-homocysteine → L-methionine + Tetrahydropteroyltri L glutamate | cytosol | 2.1.1.14 | 1005479.3.5247_18.peg | -
methionine g lyase | Water + L-methionine → 2-Oxobutanoate + Methanethiol + Ammonium | cytosol | 4.4.1.11 | BD69_RS16215 | -
O-succinylhomoserine lyase (elimination), reversible | Water + O-Succinyl-L-homoserine ⇌ 2-Oxobutanoate + proton + Ammonium + Succinate | cytosol | 4.2.99.9 | BD69_RS27960 or WP_001301705.1 | -
L-methionine methanethiol-lyase | L-methionine ⇌ 2-Aminobut-2-enoate + Methanethiol | cytosol | - | BD69_RS16215 | -
L-methionine-S-oxide reductase, reversible | L-Methionine Sulfoxide + Reduced thioredoxin ⇌ Water + L-methionine + Oxidized thioredoxin | cytosol | 1.8.4.13, 1.8.4.14 | BD69_RS01435 | -
cysteine synthase (Thiosulfate) | O-Acetyl-L-serine + Reduced thioredoxin + thiosulfate(2-) ⇌ Acetate + L-cysteine + proton + Sulfite + Oxidized thioredoxin | cytosol | 2.5.1.47 | BD69_RS19665 | -
Cysteine Desulfhydrase | L-cysteine + Water → Hydrogen sulfide + Ammonium + Pyruvate | cytosol | 4.4.1.1 | WP_001302355.1 or BD69_RS22760 | -
cysteine synthase | O-Acetyl-L-serine + Hydrogen sulfide → Acetate + L-cysteine + proton | cytosol | 2.5.1.47 | 1005479.3.3705_5.peg or 1005479.3.3711_7.peg | -
Cysteine Transaminase | 2-Oxoglutarate + L-cysteine ⇌ L-glutamate + 3-mercaptopyruvate | cytosol | 2.6.1.1, 2.6.1.3 | WP_000612040.1 | -
2-keto-4-methylthiobutyrate transamination | 2-keto-4-methylthiobutyrate + L-glutamate → 2-Oxoglutarate + L-methionine | cytosol | 2.6.1.5, 2.6.1.57 | BD69_RS05865 | -
3-Mercaptopyruvate:Cyanide Sulfurtransferase | 3-mercaptopyruvate + Sulfite → Pyruvate + thiosulfate(2-) | cytosol | 2.8.1.2 | WP_000951221.1 or BD69_RS07085 | -
3-sulfolactate bisulfite-lyase | 3-Sulfolactate ⇌ proton + Pyruvate + Sulfite | cytosol | - | BD69_RS14650 or WP_001237796.1 | -
3-Mercaptolactate:NAD+ Oxidoreductase | 3-Mercaptolactate + Nicotinamide adenine dinucleotide ⇌ proton + 3-mercaptopyruvate + Nicotinamide adenine dinucleotide - reduced | cytosol | 1.1.1.27 | BD69_RS25895 | -
3-Mercaptopyruvate Sulfurtransferase | hydrogen cyanide + 3-mercaptopyruvate → proton + Pyruvate + thiocyanate | cytosol | 2.8.1.2 | BD69_RS07085 or WP_000951221.1 | -
O-Acetyl-L-homoserine succinate-lyase (adding cysteine) | O-Acetyl-L-homoserine + L-cysteine → Acetate + L-cystathionine + proton | cytosol | 2.5.1.48 | 1005479.3.5370.peg | -
S-adenosyl-L-methionine:S-adenosyl-L-methionine 3-amino-3-carboxypropyltransferase | 3 S-Adenosyl-L-methionine ⇌ 3 5-Methylthioadenosine + 4 proton + Nicotianamine | cytosol | - | BD69_RS19665 | -
RE3009C | Phosphoadenosine phosphosulfate + Reduced thioredoxin → 2 proton + adenosine 3,5-bismonophosphate(4-) + Sulfite + Oxidized thioredoxin | cytosol | - | (unknown gene and BD69_RS21355) or (WP_000526515.1 or WP_000213028.1 or WP_000534648.1) | -
Serine acetyltransferase (EC 2.3.1.30) | Acetyl-CoA + L-serine → O-Acetyl-L-serine + Coenzyme A | cytosol | 2.3.1.30 | 1005479.3.3057_1.peg or 1005479.3.4974_1.peg or 1005479.3.905_4.peg | -
L-Serine Ammonia-Lyase Ec:4.3.1.17 | L-serine → Ammonium + Pyruvate | cytosol | 4.3.1.17 | (WP_000624305.1 or WP_000622103.1) or ((BD69_RS21550 or BD69_RS15510 or BD69_RS23285) and (BD69_RS21550 or BD69_RS15510 or BD69_RS23285)) | -

Genes: BD69_RS27340, WP_000153906.1, WP_000891621.1, BD69_RS03200, WP_001286573.1, BD69_RS13615, BD69_RS19665, WP_001302355.1, BD69_RS22760, 1005479.3.3705_5.peg, 1005479.3.3711_7.peg, WP_000612040.1, WP_000951221.1, BD69_RS07085, 1005479.3.5435.peg, BD69_RS25895, BD69_RS32655, BD69_RS22410, 1005479.3.5370.peg, BD69_RS16215, 1005479.3.5441.peg, BD69_RS01435, 1005479.3.5247_18.peg, BD69_RS21355, WP_000526515.1, WP_000213028.1, WP_000534648.1, BD69_RS20980, WP_001130215.1, 1005479.3.3057_1.peg, 1005479.3.4974_1.peg, 1005479.3.905_4.peg, BD69_RS27960, WP_001301705.1, BD69_RS14650, WP_001237796.1, BD69_RS05865, WP_000624305.1, WP_000622103.1, BD69_RS21550, BD69_RS15510, BD69_RS23285

Subsystem: Methionine and cysteine metabolism